S53_minglc_871_04-11-2021 (andreas-wagner-uzh/community-assembly-2022): Arginine and proline metabolism
Organism: an organism or community that the file does not name
13 reactions.
The model file names no subsystems; reactions are grouped by the subsystem or pathway that their identifiers have in BiGG, VMH, KEGG or MetaCyc, so a group may be only a fragment of its pathway.

reaction | equation | compartment | EC | gene rule | PMID
R01990: 4-Guanidinobutanoate amidinohydrolase | H2O + 4-Guanidinobutanoate <-> urea + 4abut | cytosol | - | - | -
R04221: cis-4-Hydroxy-D-proline:oxygen oxidoreductase (deaminating) | O2 + cis-4-Hydroxy-D-proline -> H2O2 + 1-Pyrroline-4-hydroxy-2-carboxylate | cytosol | - | - | -
R02280: 1-Pyrroline-4-hydroxy-2-carboxylate aminohydrolase (decyclizing) | H2O + 1-Pyrroline-4-hydroxy-2-carboxylate -> NH3 + 2,5-Dioxopentanoate | cytosol | - | - | -
R00557: L-Arginine,NADPH:oxygen oxidoreductase (nitric-oxide-forming) | 3 NADPH + 4 O2 + 2 L-Arginine + 3 H+ <-> 4 H2O + 3 NADP + 2 citr-L + 2 no | cytosol | - | - | -
R05050: N4-Acetylaminobutanal:NAD+ oxidoreductase | H2O + NAD + N4-Acetylaminobutanal -> NADH + H+ + 4-Acetamidobutanoate | cytosol | - | - | -
R05051: L-erythro-4-Hydroxyglutamate:NAD+ oxidoreductase | H2O + NAD + L-4-Hydroxyglutamatesemialdehyde -> NADH + H+ + (2S,4R)-2-amino-4-hydroxypentanedioate | cytosol | - | - | -
R00559: L-Arginine:oxygen 2-oxidoreductase (decarboxylating) | O2 + L-Arginine -> H2O + CO2 + 4-Guanidinobutanamide | cytosol | - | - | -
R01249: L-proline:NADP+ 2-oxidoreductase | NADP + L-Proline -> NADPH + H+ + 1-Pyrroline-2-carboxylate | cytosol | - | - | -
R00245: L-Glutamate 5-semialdehyde:NAD+ oxidoreductase | H2O + NAD + glu5sa <-> NADH + L-Glutamate + H+ | cytosol | - | - | -
R00667: L-Ornithine:2-oxo-acid aminotransferase | 2-Oxoglutarate + Ornithine <-> L-Glutamate + glu5sa | cytosol | - | - | -
R02282: N2-Acetyl-L-ornithine:L-glutamate N-acetyltransferase | L-Glutamate + acorn <-> Ornithine + acglu | cytosol | - | - | -
R00671: L-Ornithine ammonia-lyase(cyclizing) | Ornithine <-> NH3 + L-Proline | cytosol | - | - | -
R01248: L-Proline:NAD+ 5-oxidoreductase | NAD + L-Proline <-> NADH + H+ + 1pyr5c | cytosol | - | - | -